A KEGG organism pathway
Organism: Halomonas sp. DN3 (Prokaryotes > Bacteria > other Gammaproteobacteria > Halomonas)
Derived from the reference map by orthology, which does not show that the pathway is active here.
Only part of this genome's gene assignments is listed here.

Reactions
  myo-Inositol <=> 2,4,6/3,5-Pentahydroxycyclohexanone. myo-Inositol + NAD+ <=> 2,4,6/3,5-Pentahydroxycyclohexanone + NADH + H+ (R01183, EC 1.1.1.18). Catalysed by myo-inositol 2-dehydrogenase / D-chiro-inositol 1-dehydrogenase: iolG (NKF27_00865).
  3-Oxopropanoate => Acetyl-CoA. 3-Oxopropanoate + CoA + NAD+ <=> Acetyl-CoA + CO2 + NADH + H+ (R00705, EC 1.2.1.18, 1.2.1.27). Catalysed by malonate-semialdehyde dehydrogenase (acetylating) / methylmalonate-semialdehyde dehydrogenase: NKF27_13775, NKF27_16250, NKF27_19465.
  3-Oxopropanoate => Acetyl-CoA. 3-Oxopropanoate + CoA + NADP+ <=> Acetyl-CoA + CO2 + NADPH + H+ (R00706, EC 1.2.1.18). Catalysed by malonate-semialdehyde dehydrogenase (acetylating) / methylmalonate-semialdehyde dehydrogenase: NKF27_13775, NKF27_16250, NKF27_19465.
  Glycerone phosphate => D-Glyceraldehyde 3-phosphate. D-Glyceraldehyde 3-phosphate <=> Glycerone phosphate (R01015, EC 5.3.1.1). Catalysed by triosephosphate isomerase (TIM): tpiA (NKF27_01170).
  1D-chiro-Inositol <=> 1-Keto-D-chiro-inositol. 1D-chiro-Inositol + NAD+ <=> 1-Keto-D-chiro-inositol + NADH + H+ (R09951, EC 1.1.1.369). Catalysed by myo-inositol 2-dehydrogenase / D-chiro-inositol 1-dehydrogenase: iolG.

The pathway described above: Inositol phosphate metabolism - Halomonas sp. DN3
KEGG pathway hadn00562
Class: Metabolism > Carbohydrate metabolism
